Tyrosine metabolism in Campylobacter coli LMG 9854
Subsystem of AGORA2 Campylobacter coli LMG 9854, a genome-scale metabolic model of Campylobacter coli LMG 9854, version 2.01. It holds 6 reactions and 8 genes.

1. 3, 4-Dihydroxyphenylethyleneglycol:NAD+ Oxidoreductase, EC 1.1.1.1
   3,4-Dihydroxymandelaldehyde + H+ + NADH <=> 3,4-Dihydroxyphenylethyleneglycol + NAD+  (cytosol)
   Genes: CCO75_RS06700

2. Arogenate dehydrogenase (NAD+), EC 1.3.1.43
   L-Arogenate + NAD+ <=> CO2 + NADH + L-tyrosine  (cytosol)
   Genes: 887302.3.1472_24.peg

3. 2-iminoacetate synthase
   S-Adenosyl-L-methionine + NADPH + L-tyrosine <=> 5-Deoxyadenosine + H+ + Iminoglycine + L-methionine + NADP+ + p-Cresol  (cytosol)
   Genes: 887302.3.1236.peg

4. Tyrosine Transaminase, EC 2.6.1.1, 2.6.1.5, 2.6.1.57, 2.6.1.9
   2-Oxoglutarate + L-tyrosine <=> 3-(4-hydroxyphenyl)pyruvate + L-glutamate  (cytosol)
   Genes: 887302.3.1351_21.peg or 887302.3.1623_21.peg or 887302.3.66_17_20.peg or 887302.3.66_17_20.peg

5. prephenate dehydrogenase, EC 1.3.1.12
   NAD+ + Prephenate => 3-(4-hydroxyphenyl)pyruvate + CO2 + NADH  (cytosol)
   Genes: 887302.3.1472_24.peg

6. PrephenateNADP+ oxidoreductase(decarboxylating), EC 1.3.1.13
   NADP+ + Prephenate => 3-(4-hydroxyphenyl)pyruvate + CO2 + NADPH  (cytosol)
   Genes: CCO75_RS01560 or WP_002805442.1

Genes: 887302.3.1236.peg, CCO75_RS06700, 887302.3.1472_24.peg, CCO75_RS01560, WP_002805442.1, 887302.3.1351_21.peg, 887302.3.1623_21.peg, 887302.3.66_17_20.peg